2026093.4 (emmamglass/bacterialvaginosis_interactions): alpha-Linolenic acid metabolism
Organism: Bifidobacteriaceae bacterium NR016
3 reactions and 1 gene.
The model file names no subsystems; reactions are grouped by the subsystem or pathway that their identifiers have in BiGG, VMH, KEGG or MetaCyc, so a group may be only a fragment of its pathway.

reaction | equation | compartment | EC | gene rule | PMID
rxn07689_c: rxn07689 | (+)-7-Isojasmonic acid CoA + Acetyl-CoA ⇌ 3-Oxo-OPC4-CoA + CoA | cytosol | 2.3.1.16 | mthn:4412656_02929 | -
rxn07681_c: rxn07681 | OPC6-CoA + Acetyl-CoA ⇌ 3-Oxo-OPC8-CoA + CoA | cytosol | 2.3.1.16 | mthn:4412656_02929 | -
rxn07685_c: rxn07685 | OPC4-CoA + Acetyl-CoA ⇌ 3-Oxo-OPC6-CoA + CoA | cytosol | 2.3.1.16 | mthn:4412656_02929 | -